modelTryMod (ZenglerLab/Thauera): Cofactor and Prosthetic Group Biosynthesis
Organism: an organism or community that the file does not name
152 reactions and 153 genes.

- H+ + Nicotinamide adenine dinucleotide phosphate - reduced + Oxidized glutathione <-> 2 Reduced glutathione + Nicotinamide adenine dinucleotide phosphate in the cytosol. Glutathione oxidoreductase (EC 1.8.1.7), encoded by TMZ1T_RS11980.
- D-Ribulose 5-phosphate -> H+ + 3,4-dihydroxy-2-butanone 4-phosphate + Formate in the cytosol. 3,4-Dihydroxy-2-butanone-4-phosphate synthase (EC 4.1.99.12), encoded by TMZ1T_RS18980.
- 4-(1-D-Ribitylamino)-5-aminouracil + 3,4-dihydroxy-2-butanone 4-phosphate -> 6,7-Dimethyl-8-(1-D-ribityl)lumazine + Phosphate + 2 H2O in the cytosol. Riboflavin synthase (EC 2.5.1.78, 2.5.1.9), encoded by TMZ1T_RS18985.
- 2 6,7-Dimethyl-8-(1-D-ribityl)lumazine -> 4-(1-D-Ribitylamino)-5-aminouracil + Riboflavin in the cytosol. Riboflavin synthase (EC 2.5.1.9), encoded by TMZ1T_RS18975.
- ATP + Riboflavin -> H+ + ADP + FMN in the cytosol. Riboflavin kinase (EC 2.7.1.26), encoded by TMZ1T_RS08820.
- H+ + ATP + FMN -> Diphosphate + Flavin adenine dinucleotide oxidized in the cytosol. FMN adenylyltransferase (EC 2.7.7.2), encoded by TMZ1T_RS08820.
- H+ + Riboflavin + Nicotinamide adenine dinucleotide - reduced -> Nicotinamide adenine dinucleotide + Reduced riboflavin in the cytosol. Flavin reductase (NAD) (EC 1.5.1.36, 1.5.1.41), encoded by TMZ1T_RS18060.
- Nicotinamide adenine dinucleotide + H2O -> 2 H+ + NMN + AMP in the cytosol. NAD diphosphatase (EC 3.6.1.22, 3.6.1.9), encoded by (TMZ1T_RS00790) or (TMZ1T_RS10830).
- H+ + ATP + NMN -> Nicotinamide adenine dinucleotide + Diphosphate in the cytosol. Nicotinamide-nucleotide adenylyltransferase (EC 2.7.7.1, 2.7.7.18), encoded by TMZ1T_RS18510.
- H2O + NMN -> Ammonium + Nicotinate D-ribonucleotide in the cytosol. Nicotinamide-nucleotide amidase (EC 3.5.1.42), encoded by TMZ1T_RS03465.
- 5,6-Dimethylbenzimidazole + Nicotinate D-ribonucleotide -> H+ + N1-(5-Phospho-alpha-D-ribosyl)-5,6-dimethylbenzimidazole + Nicotinate in the cytosol. Nicotinate-nucleotide dimethylbenzimidazole phosphoribosyltransferase (EC 2.4.2.21), encoded by TMZ1T_RS18240.
- ATP + 4-Amino-5-hydroxymethyl-2-methylpyrimidine -> H+ + ADP + 4-Amino-2-methyl-5-phosphomethylpyrimidine in the cytosol. Hydroxymethylpyrimidine kinase (ATP) (EC 2.7.1.49), encoded by TMZ1T_RS16750.
- 4-Amino-2-methyl-5-phosphomethylpyrimidine + ATP -> ADP + 2-Methyl-4-amino-5-hydroxymethylpyrimidine diphosphate in the cytosol. Phosphomethylpyrimidine kinase (EC 2.7.4.7), encoded by TMZ1T_RS16750.
- H+ + 2-Methyl-4-amino-5-hydroxymethylpyrimidine diphosphate + 4-Methyl-5-(2-phosphoethyl)-thiazole -> Diphosphate + Thiamin monophosphate in the cytosol. Thiamine-phosphate diphosphorylase (EC 2.5.1.3), encoded by TMZ1T_RS17865.
- ATP + Thiamin monophosphate -> Thiamine diphosphate + ADP in the cytosol. Thiamine-phosphate kinase (EC 2.7.4.16), encoded by TMZ1T_RS03475.
- Thiamine diphosphate + H2O -> H+ + Phosphate + Thiamin monophosphate in the cytosol. Thiamin pyrophosphatase (EC 3.6.1, 3.6.1.-, 3.6.1.15), encoded by TMZ1T_RS05920.
- H+ + L-Glutamyl-tRNA(Glu) + Nicotinamide adenine dinucleotide phosphate - reduced -> L-Glutamate 1-semialdehyde + Nicotinamide adenine dinucleotide phosphate + TRNA (Glu) in the cytosol. Glutamyl-tRNA reductase (EC 1.2.1.70), encoded by TMZ1T_RS07000.
- L-Glutamate 1-semialdehyde <-> 5-Amino-4-oxopentanoate in the cytosol. Glutamate-1-semialdehyde aminotransferase (EC 5.4.3.8), encoded by (TMZ1T_RS02065) or (TMZ1T_RS04810) or (TMZ1T_RS17855).
- 2 5-Amino-4-oxopentanoate -> H+ + 2 H2O + Porphobilinogen in the cytosol. Porphobilinogen synthase (EC 4.2.1.24), encoded by TMZ1T_RS07545.
- H2O + 4 Porphobilinogen -> 4 Ammonium + Hydroxymethylbilane in the cytosol. Hydroxymethylbilane synthase (EC 2.5.1.61, 4.3.1.8), encoded by TMZ1T_RS07070.
- Hydroxymethylbilane -> Uroporphyrinogen III + H2O in the cytosol. Uroporphyrinogen-III synthase (EC 4.2.1.75), encoded by TMZ1T_RS07075.
- 4 H+ + Uroporphyrinogen III -> Coproporphyrinogen III + 4 CO2 in the cytosol. Uroporphyrinogen decarboxylase (uroporphyrinogen III) (EC 4.1.1.37), encoded by TMZ1T_RS19750.
- 2 H+ + O2 + Coproporphyrinogen III -> 2 H2O + Protoporphyrinogen IX + 2 CO2 in the cytosol. Coproporphyrinogen oxidase (O2 required) (EC 1.3.3.3), encoded by TMZ1T_RS07090.
- 1.5 O2 + Protoporphyrinogen IX -> Protoporphyrin + 3 H2O in the cytosol. Protoporphyrinogen oxidase (aerobic) (EC 1.3.3.4), encoded by TMZ1T_RS00650.
- 3 Fumarate + Protoporphyrinogen IX -> Protoporphyrin + 3 Succinate in the cytosol. Protoporphyrinogen oxidase (anaerobic) (EC 1.3.3.4), encoded by TMZ1T_RS00650.
- 2 S-Adenosyl-L-methionine + Coproporphyrinogen III -> 2 L-Methionine + 2 5'-Deoxyadenosine + Protoporphyrinogen IX + 2 CO2 in the cytosol. Oxygen Independent coproporphyrinogen-III oxidase (EC 1.3.98.3, 1.3.99.22), encoded by TMZ1T_RS06315.
- 5'-Deoxyadenosine + H2O -> 5'-deoxyribose + Adenine in the cytosol. 5'-deoxyadenosine nuclosidase, encoded by b0159.
- 2 S-Adenosyl-L-methionine + Uroporphyrinogen III -> H+ + Dihydrosirohydrochlorin + 2 S-Adenosyl-L-homocysteine in the cytosol. Uroporphyrinogen methyltransferase (EC 2.1.1.107), encoded by (TMZ1T_RS12490) or (TMZ1T_RS18195).
- Nicotinamide adenine dinucleotide + Dihydrosirohydrochlorin -> H+ + Sirohydrochlorin + Nicotinamide adenine dinucleotide - reduced in the cytosol. Sirohydrochlorin dehydrogenase (NAD) (EC 1.3.1.76), encoded by (TMZ1T_RS12490) or (TMZ1T_RS18195).
- Fe2+ + Sirohydrochlorin -> 3 H+ + Siroheme in the cytosol. Sirohydrochlorin ferrochelatase (EC 4.99.1.4), encoded by (TMZ1T_RS12490) or (TMZ1T_RS18195).
- Chorismate -> Isochorismate in the cytosol. Isochorismate synthase (EC 5.4.4.2), encoded by TMZ1T_RS04530.
- Nicotinamide adenine dinucleotide + ATP -> H+ + ADP + Nicotinamide adenine dinucleotide phosphate in the cytosol. NAD kinase (EC 2.7.1.23), encoded by TMZ1T_RS08520.
- Nicotinamide adenine dinucleotide + 2,3-Dihydro-2,3-dihydroxybenzoate <-> H+ + 2,3-Dihydroxybenzoate + Nicotinamide adenine dinucleotide - reduced in the cytosol. 2,3-dihydro-2,3-dihydroxybenzoate dehydrogenase (EC 1.3.1.28), encoded by (TMZ1T_RS03385) or (TMZ1T_RS11520) or (TMZ1T_RS11850) or (TMZ1T_RS13490) or (TMZ1T_RS14040).
- H+ + ATP + 2,3-Dihydroxybenzoate -> (2,3-Dihydroxybenzoyl)adenylate + Diphosphate in the cytosol. 2,3-dihydroxybenzoate adenylate synthase (EC 2.7.7.58), encoded by TMZ1T_RS19535.
- 3 H2O + GTP -> 2 H+ + Diphosphate + Formate + 2,5-Diamino-6-(ribosylamino)-4-(3H)-pyrimidinone 5'-phosphate in the cytosol. GTP cyclohydrolase II (25drapp) (EC 3.5.4.25), encoded by TMZ1T_RS08265.
- H+ + H2O + 2,5-Diamino-6-(ribosylamino)-4-(3H)-pyrimidinone 5'-phosphate -> 5-Amino-6-(5'-phosphoribosylamino)uracil + Ammonium in the cytosol. Diaminohydroxyphosphoribosylaminopryrimidine deaminase (25drapp) (EC 3.5.4.26), encoded by (TMZ1T_RS07630) or (TMZ1T_RS11945).
- H+ + 5-Amino-6-(5'-phosphoribosylamino)uracil + Nicotinamide adenine dinucleotide phosphate - reduced -> Nicotinamide adenine dinucleotide phosphate + 5-Amino-6-(5'-phosphoribitylamino)uracil in the cytosol. 5-amino-6-(5-phosphoribosylamino)uracil reductase (EC 1.1.1.193), encoded by (TMZ1T_RS07630) or (TMZ1T_RS11945).
- H+ + Nicotinamide adenine dinucleotide - reduced + Flavin adenine dinucleotide oxidized -> Flavin adenine dinucleotide reduced + Nicotinamide adenine dinucleotide in the cytosol. FAD reductase (EC 1.5.1.36, 1.5.1.37, 1.5.1.45), encoded by TMZ1T_RS18060.
- ATP + GTP -> H+ + Guanosine 3'-diphosphate 5'-triphosphate + AMP in the cytosol. GTP diphosphokinase (EC 2.7.6.5), encoded by (TMZ1T_RS11280) or (TMZ1T_RS19460).
- Guanosine 3'-diphosphate 5'-triphosphate + H2O -> Diphosphate + GTP in the cytosol. Guanosine 3'-diphosphate 5'-triphosphate 3'-diphosphatase (EC 3.1.7.2), encoded by (TMZ1T_RS11280) or (TMZ1T_RS19460).
- Apoprotein + Coenzyme A -> H+ + Adenosine 3',5'-bisphosphate + Acyl carrier protein in the cytosol. Acyl-carrier protein synthase (EC 2.7.8.7), encoded by TMZ1T_RS11430.
- Chorismate + L-Glutamine -> L-Glutamate + 4-amino-4-deoxychorismate in the cytosol. 4-amino-4-deoxychorismate synthase (EC 2.6.1.85), encoded by (TMZ1T_RS04530) or ((TMZ1T_RS13560) and (TMZ1T_RS05030)).
- 4-amino-4-deoxychorismate -> H+ + Pyruvate + 4-Aminobenzoate in the cytosol. 4-aminobenzoate synthase (EC 4.1.3.38), encoded by TMZ1T_RS04015.
- 6-hydroxymethyl-dihydropterin pyrophosphate + 4-Aminobenzoate -> Diphosphate + Dihydropteroate in the cytosol. Dihydropteroate synthase (EC 2.5.1.15), encoded by TMZ1T_RS08580.
- H+ + Glyceraldehyde 3-phosphate + Pyruvate -> 1-deoxy-D-xylulose 5-phosphate + CO2 in the cytosol. 1-deoxy-D-xylulose 5-phosphate synthase (EC 2.2.1.7), encoded by TMZ1T_RS08780.
- H+ + 1-deoxy-D-xylulose 5-phosphate + Nicotinamide adenine dinucleotide phosphate - reduced -> 2-C-methyl-D-erythritol 4-phosphate + Nicotinamide adenine dinucleotide phosphate in the cytosol. 1-deoxy-D-xylulose reductoisomerase (EC 1.1.1.267), encoded by TMZ1T_RS10740.
- H+ + CTP + 2-C-methyl-D-erythritol 4-phosphate -> 4-(cytidine 5'-diphospho)-2-C-methyl-D-erythritol + Diphosphate in the cytosol. 2-C-methyl-D-erythritol 4-phosphate cytidylyltransferase (EC 2.7.7.60), encoded by TMZ1T_RS10950.
- 4-(cytidine 5'-diphospho)-2-C-methyl-D-erythritol + ATP -> H+ + 2-phospho-4-(cytidine 5'-diphospho)-2-C-methyl-D-erythritol + ADP in the cytosol. 4-(cytidine 5'-diphospho)-2-C-methyl-D-erythritol kinase (EC 2.7.1.148), encoded by TMZ1T_RS17545.
- 2-phospho-4-(cytidine 5'-diphospho)-2-C-methyl-D-erythritol -> 2-C-methyl-D-erythritol 2,4-cyclodiphosphate + CMP in the cytosol. 2-C-methyl-D-erythritol 2,4-cyclodiphosphate synthase (EC 4.6.1.12), encoded by TMZ1T_RS10945.
- H+ + 2 Flavodoxin reduced + 2-C-methyl-D-erythritol 2,4-cyclodiphosphate -> H2O + 2 Flavodoxin semi oxidized + 1-hydroxy-2-methyl-2-(E)-butenyl 4-diphosphate in the cytosol. 2C-methyl-D-erythritol 2,4 cyclodiphosphate dehydratase, encoded by TMZ1T_RS16380.
- H+ + 1-hydroxy-2-methyl-2-(E)-butenyl 4-diphosphate + Nicotinamide adenine dinucleotide - reduced -> Nicotinamide adenine dinucleotide + H2O + Dimethylallyl diphosphate in the cytosol. 1-hydroxy-2-methyl-2-(E)-butenyl 4-diphosphate reductase (dmpp) (EC 1.17.1.2), encoded by TMZ1T_RS08800.
- Isopentenyl diphosphate + Dimethylallyl diphosphate -> Geranyl diphosphate + Diphosphate in the cytosol. Dimethylallyltranstransferase (EC 2.5.1.1), encoded by (TMZ1T_RS08155) or (TMZ1T_RS08785).
- Geranyl diphosphate + Isopentenyl diphosphate -> Diphosphate + Farnesyl diphosphate in the cytosol. Geranyltranstransferase (EC 2.5.1.10), encoded by (TMZ1T_RS08155) or (TMZ1T_RS08785).
- Farnesyl diphosphate + 8 Isopentenyl diphosphate -> 8 Diphosphate + Undecaprenyl diphosphate in the cytosol. Undecaprenyl diphosphate synthase (EC 2.5.1, 2.5.1.31, 2.5.1.), encoded by TMZ1T_RS17810.
- Farnesyl diphosphate + H2O + Protoheme -> Diphosphate + Heme O in the cytosol. Heme O synthase (EC 2.5.1.-), encoded by TMZ1T_RS05125.
- Farnesyl diphosphate + 5 Isopentenyl diphosphate -> All-trans-Octaprenyl diphosphate + 5 Diphosphate in the cytosol. Octaprenyl pyrophosphate synthase (EC 2.5.1.90), encoded by (TMZ1T_RS00325) or (TMZ1T_RS08155) or (TMZ1T_RS08785).
- 4-Hydroxybenzoate + All-trans-Octaprenyl diphosphate -> Diphosphate + 3-Octaprenyl-4-hydroxybenzoate in the cytosol. Hydroxybenzoate octaprenyltransferase (EC 2.5.1.39), encoded by TMZ1T_RS04020.
- H+ + 3-Octaprenyl-4-hydroxybenzoate -> 2-Octaprenylphenol + CO2 in the cytosol. Octaprenyl-hydroxybenzoate decarboxylase (EC 4.1.1.98), encoded by TMZ1T_RS04030.
- H+ + O2 + 2-Octaprenylphenol + Nicotinamide adenine dinucleotide phosphate - reduced -> Nicotinamide adenine dinucleotide phosphate + H2O + 2-Octaprenyl-6-hydroxyphenol in the cytosol. 2-Octaprenylphenol hydroxylase (NADPH), encoded by TMZ1T_RS17735.
- S-Adenosyl-L-methionine + 2-Octaprenyl-6-hydroxyphenol -> H+ + S-Adenosyl-L-homocysteine + 2-Octaprenyl-6-methoxyphenol in the cytosol. 2-octaprenyl-6-hydroxyphenol methylase (EC 2.1.1.222), encoded by TMZ1T_RS08490.
- H+ + O2 + 2-Octaprenyl-6-methoxyphenol + Nicotinamide adenine dinucleotide phosphate - reduced -> Nicotinamide adenine dinucleotide phosphate + H2O + 2-Octaprenyl-6-methoxy-1,4-benzoquinol in the cytosol. 2-octaprenyl-6-methoxyphenol hydroxylase (NADPH), encoded by (TMZ1T_RS07135) or (TMZ1T_RS17735).
- S-Adenosyl-L-methionine + 2-Octaprenyl-6-methoxy-1,4-benzoquinol -> H+ + S-Adenosyl-L-homocysteine + 2-Octaprenyl-3-methyl-6-methoxy- 1,4-benzoquinol in the cytosol. 2-Octaprenyl-6-methoxy-benzoquinol methylase (EC 2.1.1.201), encoded by TMZ1T_RS01035.
- H+ + O2 + Nicotinamide adenine dinucleotide phosphate - reduced + 2-Octaprenyl-3-methyl-6-methoxy- 1,4-benzoquinol -> Nicotinamide adenine dinucleotide phosphate + 2-Octaprenyl-3-methyl-5-hydroxy-6-methoxy-1,4-benzoquinol + H2O in the cytosol. 2-Octaprenyl-3-methyl-6-methoxy-1,4-benzoquinol hydroxylase (NADPHl), encoded by (TMZ1T_RS07135) or (TMZ1T_RS17735).
- S-Adenosyl-L-methionine + 2-Octaprenyl-3-methyl-5-hydroxy-6-methoxy-1,4-benzoquinol -> H+ + Ubiquinol-8 + S-Adenosyl-L-homocysteine in the cytosol. 3-Dimethylubiquinonol 3-methyltransferase (EC 2.1.1.64), encoded by TMZ1T_RS08490.
- 0.5 O2 + 2-Octaprenyl-3-methyl-6-methoxy- 1,4-benzoquinol -> 2-Octaprenyl-3-methyl-5-hydroxy-6-methoxy-1,4-benzoquinol in the cytosol. 2-Octaprenyl-3-methyl-6-methoxy-1,4-benzoquinol hydroxylase, encoded by TMZ1T_RS07135.
- 0.5 O2 + 2-Octaprenyl-6-methoxyphenol -> 2-Octaprenyl-6-methoxy-1,4-benzoquinol in the cytosol. 2-octaprenyl-6-methoxyphenol hydroxylase, encoded by (TMZ1T_RS07135) or (TMZ1T_RS17735).
- 0.5 O2 + 2-Octaprenylphenol -> 2-Octaprenyl-6-hydroxyphenol in the cytosol. 2-Octaprenylphenol hydroxylase, encoded by TMZ1T_RS03500.
- H+ + 1,4-Dihydroxy-2-naphthoate + All-trans-Octaprenyl diphosphate -> Diphosphate + 2-Demethylmenaquinol 8 + CO2 in the cytosol. 1,4-dihydroxy-2-naphthoate octaprenyltransferase (EC 2.5.1.74), encoded by TMZ1T_RS00825.
- S-Adenosyl-L-methionine + 2-Demethylmenaquinol 8 -> H+ + S-Adenosyl-L-homocysteine + Menaquinol 8 in the cytosol. S-adenosylmethione:2-demthylmenaquinole methyltransferase (menaquinone 8) (EC 2.1.1.163), encoded by TMZ1T_RS01035.
- H+ + 1-hydroxy-2-methyl-2-(E)-butenyl 4-diphosphate + Nicotinamide adenine dinucleotide - reduced -> Nicotinamide adenine dinucleotide + H2O + Isopentenyl diphosphate in the cytosol. 1-hydroxy-2-methyl-2-(E)-butenyl 4-diphosphate reductase (ipdp) (EC 1.17.1.2), encoded by TMZ1T_RS08800.
- 2-C-methyl-D-erythritol 2,4-cyclodiphosphate + Nicotinamide adenine dinucleotide - reduced -> Nicotinamide adenine dinucleotide + H2O + 1-hydroxy-2-methyl-2-(E)-butenyl 4-diphosphate in the cytosol. 2C-methyl-D-erythritol 2,4 cyclodiphosphate dehydratase, encoded by TMZ1T_RS16380.
- H+ + IscS with bound sulfur + ATP + 1-deoxy-D-xylulose 5-phosphate + Dehydroglycine + Nicotinamide adenine dinucleotide phosphate - reduced -> Diphosphate + Nicotinamide adenine dinucleotide phosphate + 2 H2O + 4-Methyl-5-(2-phosphoethyl)-thiazole + IscS sulfur acceptor protein + AMP + CO2 in the cytosol. Thiazole phosphate synthesis, encoded by ((TMZ1T_RS09390) and (TMZ1T_RS10910)) or ((TMZ1T_RS10900) and (TMZ1T_RS10905)).
- 2-Oxo-3-hydroxy-4-phosphobutanoate + L-Glutamate <-> 2-Oxoglutarate + O-Phospho-4-hydroxy-L-threonine in the cytosol. O-Phospho-4-hydroxy-L-threonine:2-oxoglutarate aminotransferase (EC 2.6.1.52), encoded by (TMZ1T_RS13535) or (TMZ1T_RS14535).
- H+ + L-Aspartate -> Beta-Alanine + CO2 in the cytosol. Aspartate 1-decarboxylase (EC 4.1.1.11, 4.1.1.15), encoded by b0131.
- Beta-Alanine + ATP + (R)-Pantoate -> H+ + (R)-Pantothenate + Diphosphate + AMP in the cytosol. Pantothenate synthase (EC 6.3.2.1), encoded by TMZ1T_RS13200.
- (R)-Pantothenate + ATP -> H+ + ADP + D-4'-Phosphopantothenate in the cytosol. Pantothenate kinase (EC 2.7.1.33), encoded by b3974.
- CTP + L-Cysteine + D-4'-Phosphopantothenate -> H+ + Diphosphate + CMP + N-((R)-4-Phosphopantothenoyl)-L-cysteine in the cytosol. Phosphopantothenate-cysteine ligase (EC 6.3.2.5), encoded by TMZ1T_RS06145.
- H+ + N-((R)-4-Phosphopantothenoyl)-L-cysteine -> Pantetheine 4'-phosphate + CO2 in the cytosol. Phosphopantothenoylcysteine decarboxylase (EC 4.1.1.36), encoded by TMZ1T_RS07065.
- H+ + Pantetheine 4'-phosphate + ATP -> Diphosphate + Dephospho-CoA in the cytosol. Pantetheine-phosphate adenylyltransferase (EC 2.7.7.3), encoded by TMZ1T_RS17515.
- ATP + Dephospho-CoA -> H+ + ADP + Coenzyme A in the cytosol. Dephospho-CoA kinase (EC 2.7.1.24), encoded by TMZ1T_RS17700.
- Ammonium + ATP + Deamino-NAD+ -> H+ + Nicotinamide adenine dinucleotide + Diphosphate + AMP in the cytosol. NAD synthase (nh3) (EC 6.3.1.5, 6.3.5.1), encoded by b1740.
- 3-Methyl-2-oxobutanoate + 5,10-Methylenetetrahydrofolate + H2O -> 5,6,7,8-Tetrahydrofolate + 2-Dehydropantoate in the cytosol. 3-methyl-2-oxobutanoate hydroxymethyltransferase (EC 2.1.2.11), encoded by TMZ1T_RS13195.
- H+ + 2-Dehydropantoate + Nicotinamide adenine dinucleotide phosphate - reduced -> Nicotinamide adenine dinucleotide phosphate + (R)-Pantoate in the cytosol. 2-dehydropantoate 2-reductase (EC 1.1.1.169), encoded by TMZ1T_RS13240.
- H+ + Nicotinamide adenine dinucleotide phosphate - reduced + 7,8-Dihydrofolate <-> 5,6,7,8-Tetrahydrofolate + Nicotinamide adenine dinucleotide phosphate in the cytosol. Dihydrofolate reductase (EC 1.5.1.3), encoded by TMZ1T_RS07840.
- Chorismate -> 4-Hydroxybenzoate + Pyruvate in the cytosol. Chorismate pyruvate lyase (EC 4.1.3.40), encoded by TMZ1T_RS04015.
- H+ + Nicotinamide adenine dinucleotide phosphate - reduced + D-biotin d-sulfoxide -> Nicotinamide adenine dinucleotide phosphate + H2O + Biotin in the cytosol. Biotin sulfoxide reductase (EC 1.-.-.-), encoded by (TMZ1T_RS01705) or (TMZ1T_RS13045).
- H+ + Nicotinamide adenine dinucleotide - reduced + D-biotin d-sulfoxide -> Nicotinamide adenine dinucleotide + H2O + Biotin in the cytosol. Biotin sulfoxide reductase, encoded by (TMZ1T_RS01705) or (TMZ1T_RS13045).
- H2O + GTP -> H+ + 2-Amino-4-hydroxy-6-(erythro-1,2,3-trihydroxypropyl)dihydropteridine triphosphate + Formate in the cytosol. GTP cyclohydrolase I (EC 3.5.4.16), encoded by TMZ1T_RS08265.
- L-Aspartate + O2 -> H+ + Hydrogen peroxide + Iminoaspartate in the cytosol. L-aspartate oxidase (EC 1.4.3.16), encoded by (TMZ1T_RS11500) or (TMZ1T_RS12140).
- Dihydroxyacetone phosphate + Iminoaspartate -> Quinolinate + Phosphate + 2 H2O in the cytosol. Quinolinate synthase (EC 2.5.1.72), encoded by b0750.
- 2 H+ + Quinolinate + 5-Phospho-alpha-D-ribose 1-diphosphate -> Diphosphate + Nicotinate D-ribonucleotide + CO2 in the cytosol. Nicotinate-nucleotide diphosphorylase (carboxylating) (EC 2.4.2.19), encoded by TMZ1T_RS12255.
- Flavin adenine dinucleotide reduced + 2 Fe3+ -> 2 H+ + 2 Fe2+ + Flavin adenine dinucleotide oxidized in the cytosol. Fe(III) reduction, encoded by TMZ1T_RS18060.
- 2 IscS with bound sulfur + Flavin adenine dinucleotide reduced + 2 Fe2+ + IscU scaffold protein -> 6 H+ + IscU with bound [2Fe-2S] cluster + 2 IscS sulfur acceptor protein + Flavin adenine dinucleotide oxidized in the cytosol. ISC [2Fe-2S] Synthesis, encoded by (TMZ1T_RS10910) and (TMZ1T_RS10905).
- SufBCD with bound [2Fe-2S] cluster + Flavin adenine dinucleotide reduced + 2 SufSE with bound sulfur + ATP + 2 Fe2+ + H2O -> 7 H+ + ADP + Phosphate + 2 SufSE sulfur acceptor complex + SufBCD with two bound [2Fe-2S] clusters + Flavin adenine dinucleotide oxidized in the cytosol. SUF [2Fe-2S] Synthesis II, encoded by (TMZ1T_RS09395) and (TMZ1T_RS09410) and (TMZ1T_RS09400) and (TMZ1T_RS09405).
- 2 H+ + Flavin adenine dinucleotide reduced + SufBCD with two bound [2Fe-2S] clusters -> SufBCD with bound [4Fe-4S] cluster + Flavin adenine dinucleotide oxidized in the cytosol. SUF [4Fe-4S] Reduction, encoded by (TMZ1T_RS09395) and (TMZ1T_RS09410) and (TMZ1T_RS09400) and (TMZ1T_RS09405).
- 4 H+ + SufBCD with bound [4Fe-4S] cluster -> SufBCD scaffold complex + [4Fe-4S] iron-sulfur cluster in the cytosol. SUF [4Fe-4S] Transfer, encoded by (TMZ1T_RS09405) and (TMZ1T_RS09400) and (TMZ1T_RS06045).
- H+ + Octanoate (protein bound) + Nicotinamide adenine dinucleotide + 2 S-Adenosyl-L-methionine + [4Fe-4S] iron-sulfur cluster -> 2 L-Methionine + 2 5'-Deoxyadenosine + 2 Fe2+ + Lipoate (protein bound) + [2Fe-2S] iron-sulfur cluster + Nicotinamide adenine dinucleotide - reduced in the cytosol. Lipoate synthase, encoded by TMZ1T_RS01165.
- S-Adenosyl-L-methionine + [2Fe-2S] iron-sulfur cluster + Dethiobiotin -> H+ + L-Methionine + 5'-Deoxyadenosine + [2Fe-1S] desulfurated iron-sulfur cluster + Biotin in the cytosol. Biotin synthase, encoded by TMZ1T_RS07565.
- SufSE with bound sulfur + ATP + H2O + [2Fe-1S] desulfurated iron-sulfur cluster + SufBCD scaffold complex -> 5 H+ + SufBCD with bound [2Fe-2S] cluster + ADP + Phosphate + SufSE sulfur acceptor complex in the cytosol. SUF [2Fe-2S] regeneration, encoded by (TMZ1T_RS09395) and (TMZ1T_RS09405) and (TMZ1T_RS09400) and (TMZ1T_RS09410).
- 4 H+ + SufBCD with bound [2Fe-2S] cluster -> SufBCD scaffold complex + [2Fe-2S] iron-sulfur cluster in the cytosol. SUF [2Fe-2S] Transfer, encoded by (TMZ1T_RS09405) and (TMZ1T_RS09400) and (TMZ1T_RS06045).
- Flavin adenine dinucleotide reduced + 2 SufSE with bound sulfur + ATP + 2 Fe2+ + H2O + SufBCD scaffold complex -> 7 H+ + SufBCD with bound [2Fe-2S] cluster + ADP + Phosphate + 2 SufSE sulfur acceptor complex + Flavin adenine dinucleotide oxidized in the cytosol. SUF [2Fe-2S] Synthesis, encoded by (TMZ1T_RS09395) and (TMZ1T_RS09410) and (TMZ1T_RS09400) and (TMZ1T_RS09405).
- L-Cysteine + SufSE sulfur acceptor complex -> SufSE with bound sulfur + L-Alanine in the cytosol. SUF Cysteine desulfuration, encoded by TMZ1T_RS09395.
- Pyridoxal 5'-phosphate + L-Alanine -> Pyridoxamine 5'-phosphate + Pyruvate in the cytosol. Alanine transaminase, encoded by (TMZ1T_RS12295) or (TMZ1T_RS04425).
- O2 + Pyridoxamine 5'-phosphate + H2O -> Pyridoxal 5'-phosphate + Ammonium + Hydrogen peroxide in the cytosol. Pyridoxamine 5'-phosphate oxidase (EC 1.4.3.5), encoded by TMZ1T_RS17345.
- Pyridoxal 5'-phosphate + D-Alanine -> Pyridoxamine 5'-phosphate + Pyruvate in the cytosol. D-alanine transaminase, encoded by (TMZ1T_RS04805) or (TMZ1T_RS07640).
- Pimeloyl-[acyl-carrier protein] + L-Alanine -> 8-Amino-7-oxononanoate + CO2 + Acyl carrier protein in the cytosol. 8-amino-7-oxononanoate synthase (EC 2.3.1.47), encoded by TMZ1T_RS02560.
- S-Adenosyl-L-methionine + 8-Amino-7-oxononanoate <-> 7,8-Diaminononanoate + S-Adenosyl-4-methylthio-2-oxobutanoate in the cytosol. Adenosylmethionine-8-amino-7-oxononanoate transaminase (EC 2.6.1.62), encoded by TMZ1T_RS02065.
- ATP + 7,8-Diaminononanoate + CO2 -> 3 H+ + ADP + Phosphate + Dethiobiotin in the cytosol. Dethiobiotin synthase (EC 6.3.3.3), encoded by b0778.
- S-Adenosyl-L-methionine + Dethiobiotin + Sulfur -> H+ + L-Methionine + 5'-Deoxyadenosine + Biotin in the cytosol. Biotin synthase (EC 2.8.1.6), encoded by TMZ1T_RS07565.
- H+ + L-Alanine + Pimeloyl-CoA <-> 8-Amino-7-oxononanoate + Coenzyme A + CO2 in the cytosol. 8-amino-7-oxononanoate synthase (EC 2.3.1.47), encoded by TMZ1T_RS02560.
- H+ + Cob(I)alamin + ATP <-> Adenosylcobalamin + Inorganic triphosphate in the cytosol. Cob(I)alamin adenosyltransferase (EC 2.5.1.17), encoded by TMZ1T_RS18200.
- H+ + ATP + Cobinamide <-> Inorganic triphosphate + Adenosyl cobinamide in the cytosol. Cobinamide adenyltransferase (EC 2.5.1.17), encoded by TMZ1T_RS18200.
- ATP + Adenosyl cobinamide -> H+ + ADP + Adenosyl cobinamide phosphate in the cytosol. Adenosyl cobinamide kinase (EC 2.7.1.156), encoded by TMZ1T_RS18230.
- H+ + GTP + Adenosyl cobinamide phosphate -> Adenosine-GDP-cobinamide + Diphosphate in the cytosol. Adenosyl cobinamide phosphate guanyltransferase (EC 2.7.7.62), encoded by TMZ1T_RS18230.
- Adenosine-GDP-cobinamide + N1-(alpha-D-ribosyl)-5,6-dimethylbenzimidazole -> H+ + Adenosylcobalamin + GMP in the cytosol. Adenosylcobalamin 5'-phosphate synthase (EC 2.7.8.26), encoded by TMZ1T_RS18245.
- ATP + GDP -> H+ + Guanosine 3',5'-bis(diphosphate) + AMP in the cytosol. GDP diphosphokinase (EC 2.7.6.5), encoded by (TMZ1T_RS11280) or (TMZ1T_RS19460).
- H2O + Guanosine 3',5'-bis(diphosphate) -> GDP + Diphosphate in the cytosol. Guanosine-3',5'-bis(diphosphate) 3'-diphosphatase (EC 3.1.7.2), encoded by (TMZ1T_RS11280) or (TMZ1T_RS19460).
- Nicotinamide adenine dinucleotide + Hydroxymethylglutathione <-> H+ + S-Formylglutathione + Nicotinamide adenine dinucleotide - reduced in the cytosol. Formaldehyde dehydrogenase (EC 1.1.1, 1.1.1.284), encoded by (TMZ1T_RS02950) or (TMZ1T_RS11360).
- H2O + S-Formylglutathione -> H+ + Reduced glutathione + Formate in the cytosol. S-Formylglutathione hydralase (EC 3.1.2.12), encoded by TMZ1T_RS02945.
- Nicotinamide adenine dinucleotide + D-Erythrose 4-phosphate + H2O <-> 2 H+ + Nicotinamide adenine dinucleotide - reduced + 4-Phospho-D-erythronate in the cytosol. Erythrose 4-phosphate dehydrogenase (EC 1.2.1.72), encoded by (TMZ1T_RS07360) or (TMZ1T_RS09165) or (TMZ1T_RS12390).
- Nicotinamide adenine dinucleotide + 4-Phospho-D-erythronate <-> H+ + 2-Oxo-3-hydroxy-4-phosphobutanoate + Nicotinamide adenine dinucleotide - reduced in the cytosol. Erythronate 4-phosphate (4per) dehydrogenase (EC 1.1.1.290), encoded by b2320.
- ATP + Glycine + Gamma-L-Glutamyl-L-cysteine -> H+ + Reduced glutathione + ADP + Phosphate in the cytosol. Glutathione synthetase (EC 6.3.2.3), encoded by TMZ1T_RS02780.
- Nicotinamide adenine dinucleotide + 5-amino-1-(5-phospho-D-ribosyl)imidazole + H2O -> 3 H+ + 4-Amino-2-methyl-5-phosphomethylpyrimidine + Nicotinamide adenine dinucleotide - reduced + 2 Formate in the cytosol. 4-amino-2-methyl-5-phosphomethylpyrimidine synthetase, encoded by TMZ1T_RS16755.
- O2 + Pyridoxine 5'-phosphate -> Pyridoxal 5'-phosphate + Hydrogen peroxide in the cytosol. Pyridoxine 5'-phosphate oxidase (EC 1.4.3.5), encoded by TMZ1T_RS17345.
- H2O + Reduced glutathione -> Cys Gly + L-Glutamate in the periplasm. Glutathione hydralase (periplasmic) (EC 3.4.19, 3.4.19.13), encoded by TMZ1T_RS17460.
- S-Adenosyl-L-methionine + Malonyl CoA -> Malonyl-CoA methyl ester + S-Adenosyl-L-homocysteine in the cytosol. Malonyl-CoA methyltransferase, encoded by b0777.
- H+ + Malonyl-CoA methyl ester + Malonyl-[acyl-carrier protein] -> 3-Oxo-glutaryl-[acyl-carrier protein] methyl ester + Coenzyme A + CO2 in the cytosol. 3-Oxo-glutaryl-[ACP] methyl ester synthase, encoded by TMZ1T_RS11530.
- H+ + 3-Oxo-glutaryl-[acyl-carrier protein] methyl ester + Nicotinamide adenine dinucleotide phosphate - reduced -> 3-Hydroxyglutaryl-[acyl-carrier protein] methyl ester + Nicotinamide adenine dinucleotide phosphate in the cytosol. 3-Oxo-glutaryl-[ACP] methyl ester reductase, encoded by (TMZ1T_RS01975) or (TMZ1T_RS03055) or (TMZ1T_RS03385) or (TMZ1T_RS05020) or (TMZ1T_RS09610) or (TMZ1T_RS11520) or (TMZ1T_RS13490) or (TMZ1T_RS14040) or (TMZ1T_RS14830) or (TMZ1T_RS14975) or (TMZ1T_RS14980).
- 3-Hydroxyglutaryl-[acyl-carrier protein] methyl ester -> Enoylglutaryl-[acyl-carrier protein] methyl ester + H2O in the cytosol. 3-Oxo-glutaryl-[ACP] methyl ester dehydratase (EC 4.2.1.59), encoded by TMZ1T_RS10715.
- H+ + Enoylglutaryl-[acyl-carrier protein] methyl ester + Nicotinamide adenine dinucleotide phosphate - reduced -> Glutaryl-[acyl-carrier protein] methyl ester + Nicotinamide adenine dinucleotide phosphate in the cytosol. Enoylglutaryl-[ACP] methyl ester reductase (EC 1.3.1.10), encoded by (TMZ1T_RS08275) or (TMZ1T_RS12610).
- H+ + Glutaryl-[acyl-carrier protein] methyl ester + Malonyl-[acyl-carrier protein] -> 3-Oxo-pimeloyl-[acyl-carrier protein] methyl ester + CO2 + Acyl carrier protein in the cytosol. 3-Oxo-pimeloyl-[ACP] methyl ester synthase, encoded by TMZ1T_RS11510.
- H+ + 3-Oxo-pimeloyl-[acyl-carrier protein] methyl ester + Nicotinamide adenine dinucleotide phosphate - reduced -> 3-Hydroxypimeloyl-[acyl-carrier protein] methyl ester + Nicotinamide adenine dinucleotide phosphate in the cytosol. 3-Oxo-pimeloyl-[ACP] methyl ester reductase, encoded by (TMZ1T_RS01975) or (TMZ1T_RS03055) or (TMZ1T_RS03385) or (TMZ1T_RS05020) or (TMZ1T_RS09610) or (TMZ1T_RS11520) or (TMZ1T_RS13490) or (TMZ1T_RS14040) or (TMZ1T_RS14830) or (TMZ1T_RS14975) or (TMZ1T_RS14980).
- 3-Hydroxypimeloyl-[acyl-carrier protein] methyl ester -> Enoylpimeloyl-[acyl-carrier protein] methyl ester + H2O in the cytosol. 3-Oxo-pimeloyl-[ACP] methyl ester dehydratase (EC 4.2.1.59), encoded by TMZ1T_RS10715.
- H+ + Enoylpimeloyl-[acyl-carrier protein] methyl ester + Nicotinamide adenine dinucleotide phosphate - reduced -> Pimeloyl-[acyl-carrier protein] methyl ester + Nicotinamide adenine dinucleotide phosphate in the cytosol. Enoylpimeloyl-[ACP] methyl ester reductase (EC 1.3.1.10), encoded by (TMZ1T_RS08275) or (TMZ1T_RS12610).
- Pimeloyl-[acyl-carrier protein] methyl ester + H2O -> Pimeloyl-[acyl-carrier protein] + Methanol in the cytosol. Pimeloyl-[ACP] methyl ester esterase (EC 3.1.1.85), encoded by b3412.
- H+ + Molybdopterin + ATP -> Adenylated molybdopterin + Diphosphate in the cytosol. Molybdopterin adenylyltransferase (EC 2.7.7.75), encoded by TMZ1T_RS07690.
- Tungsten binding cofactor + Adenylated molybdopterin -> Tungsten bispterin cofactor + Copper + AMP in the cytosol. Tungsten bispterin cofactor synthase, encoded by (TMZ1T_RS07520) or (TMZ1T_RS12025).
- H+ + Tungsten bispterin cofactor + GTP -> Diphosphate + Tungsten bispterin cofactor mono-guanine dinucleotide in the cytosol. Tungsten bispterin guanine dinucleotide synthase (single GDP), encoded by ((TMZ1T_RS18020) and (TMZ1T_RS12030)) or (TMZ1T_RS18035).
- H+ + Tungsten bispterin cofactor mono-guanine dinucleotide + GTP -> Tungsten bispterin cofactor guanine dinucleotide + Diphosphate in the cytosol. Tungsten bispterin guanine dinucleotide synthase, encoded by ((TMZ1T_RS18020) and (TMZ1T_RS12030)) or (TMZ1T_RS18035).
- 2 H+ + Adenylated molybdopterin + Tungstate -> Tungsten binding cofactor + H2O + Copper + AMP in the cytosol. Tungsten pterin cofactor synthase, encoded by (TMZ1T_RS07520) or (TMZ1T_RS12025).
- IscS with bound sulfur + MoaD Protein with bound AMP + Nicotinamide adenine dinucleotide - reduced -> Nicotinamide adenine dinucleotide + MoaD Protein with thiocarboxylate + IscS sulfur acceptor protein + AMP in the cytosol. MoaD sulfuration (nadh, assumed), encoded by (TMZ1T_RS10905) and (TMZ1T_RS10910).
- Dihydroneopterin <-> Dihydromonapterin in the cytosol. Dihydroneopterin epimerase, encoded by TMZ1T_RS05840.
- Ammonium + ATP + 7-deaza-7-carboxyguanine -> H+ + 7-cyano-7-carbaguanine + ADP + Phosphate + H2O in the cytosol. 7-cyano-7-carbaguanine synthase (EC 6.3.4.20), encoded by TMZ1T_RS03795.
- 3 H+ + 7-cyano-7-carbaguanine + 2 Nicotinamide adenine dinucleotide phosphate - reduced -> 7-aminomethyl-7-deazaguanine + 2 Nicotinamide adenine dinucleotide phosphate in the cytosol. 7-cyano-7-deazaguanine reductase (EC 1.7.1.13), encoded by TMZ1T_RS18085.
- S-Adenosyl-L-methionine + L-Tyrosine + Nicotinamide adenine dinucleotide phosphate - reduced -> H+ + L-Methionine + P-Cresol + 5'-Deoxyadenosine + Nicotinamide adenine dinucleotide phosphate + Dehydroglycine in the cytosol. Tyrosine lyase (EC 4.1.99.19), encoded by TMZ1T_RS19670.
- H+ + Octanoyl-ACP (n-C8:0ACP) -> Octanoate (protein bound) + Acyl carrier protein in the cytosol. Lipoyl(octanoyl) transferase, encoded by TMZ1T_RS01160.
- H+ + GTP + Molybdenum cofactor -> Molybdopterin guanine dinucleotide + Diphosphate in the cytosol. Molybdopterin guanine dinucleotide synthase, encoded by (TMZ1T_RS18020) and (TMZ1T_RS12030).
- Dihydroneopterin <-> 6-hydroxymethyl dihydropterin + Glycolaldehyde in the cytosol. Dihydroneopterin aldolase reversible (EC 4.1.2.25), encoded by TMZ1T_RS05840.
- ATP + 6-hydroxymethyl dihydropterin -> H+ + 6-hydroxymethyl-dihydropterin pyrophosphate + AMP in the cytosol. 6-hydroxymethyl-dihydropterin pyrophosphokinase (EC 2.7.6.3), encoded by TMZ1T_RS13180.
- ATP + Coenzyme A + O-Succinylbenzoate -> O-Succinylbenzoyl-CoA + Diphosphate + AMP in the cytosol. O-succinylbenzoate-CoA ligase (EC 6.2.1.26), encoded by TMZ1T_RS09600.
- H+ + O-Succinylbenzoyl-CoA -> H2O + 1,4-dihydroxy-2-napthoyl-CoA in the cytosol. 1,4-dihydroxy-2-napthoyl-CoA synthase, encoded by (TMZ1T_RS01960) or (TMZ1T_RS03125) or (TMZ1T_RS04280) or (TMZ1T_RS07415) or (TMZ1T_RS11240) or (TMZ1T_RS14085) or (TMZ1T_RS16885) or (TMZ1T_RS19205).
- O-Succinylbenzoyl-CoA -> 1,4-Dihydroxy-2-naphthoate + Coenzyme A in the cytosol. Naphthoate synthase (EC 4.1.3.36), encoded by (TMZ1T_RS00390) or (TMZ1T_RS01960) or (TMZ1T_RS03125) or (TMZ1T_RS04280) or (TMZ1T_RS07415) or (TMZ1T_RS11240) or (TMZ1T_RS14085) or (TMZ1T_RS16885) or (TMZ1T_RS19205).